Cardiolipin Biosynthesis CL(i-14:0/i-14:0/a-21:0/a-25:0) (SMP0062369, PW063321)

Organism: Homo sapiens
Category: Metabolite Pathway / Disease

Description:
Cardiolipin (CL) is an important component of the inner mitochondrial membrane where it constitutes about 20% of the total lipid composition. It is essential for the optimal function of numerous enzymes that are involved in mitochondrial energy metabolism. (Wikipedia) Cardiolipin biosynthesis occurs mainly in the mitochondria, but there also exists an alternative synthesis route for CDP-diacylglycerol that takes place in the endoplasmic reticulum. This second route may supplement this pathway. All membrane-localized enzymes are coloured dark green in the image. First, dihydroxyacetone phosphate (or glycerone phosphate) from glycolysis is used by the cytosolic enzyme glycerol-3-phosphate dehydrogenase [NAD(+)] to synthesize sn-glycerol 3-phosphate. Second, the mitochondrial outer membrane enzyme glycerol-3-phosphate acyltransferase esterifies an acyl-group to the sn-1 position of sn-glycerol 3-phosphate to form 1-acyl-sn-glycerol 3-phosphate (lysophosphatidic acid or LPA). Third, the enzyme 1-acyl-sn-glycerol-3-phosphate acyltransferase converts LPA into phosphatidic acid (PA or 1,2-diacyl-sn-glycerol 3-phosphate) by esterifying an acyl-group to the sn-2 position of the glycerol backbone. PA is then transferred to the inner mitochondrial membrane to continue cardiolipin synthesis. Fourth, magnesium-dependent phosphatidate cytidylyltransferase catalyzes the conversion of PA into CDP-diacylglycerol. Fifth, CDP-diacylglycerol--glycerol-3-phosphate 3-phosphatidyltransferase synthesizes phosphatidylglycerophosphate (PGP). Sixth, phosphatidylglycerophosphatase and protein-tyrosine phosphatase dephosphorylates PGP to form phosphatidylglycerol (PG). Last, cardiolipin synthase catalyzes the synthesis of cardiolipin by transferring a phosphatidyl group from a second CDP-diacylglycerol to PG. It requires a divalent metal cation cofactor. Newly synthesized cardiolipins undergo remodeling, a process carried out by the enzyme tafazzin. A mutated tafazzin gene disrupts this post-synthetic remodeling and causes Barth syndrome (BTHS), an X-linked human disease (PMID: 16973164). BTHS patients seem to lack acyl specificity and consequently, many potential cardiolipin species can exist (PMID: 16226238).

Proteins:
Phosphatidate cytidylyltransferase 2 (CDS2, O95674); Cardiolipin synthase (CRLS1, Q9UJA2); CDP-diacylglycerol--glycerol-3-phosphate 3-phosphatidyltransferase, mitochondrial (PGS1, Q32NB8); Glycerol-3-phosphate acyltransferase 1, mitochondrial (GPAM, Q9HCL2); Glycerol-3-phosphate dehydrogenase [NAD(+)], cytoplasmic (GPD1, P21695); Phosphatidylglycerophosphatase and protein-tyrosine phosphatase 1 (PTPMT1, Q8WUK0); 1-acyl-sn-glycerol-3-phosphate acyltransferase epsilon (AGPAT5, Q9NUQ2)

Metabolites:
CDP-DG(a-21:0/a-25:0); CDP-DG(i-14:0/i-14:0); CL(i-14:0/i-14:0/a-21:0/a-25:0); Coenzyme A; Cytidine monophosphate; Cytidine triphosphate; Dihydroxyacetone phosphate; Glycerol 3-phosphate; Hydrogen Ion; Isotetradecanoyl-CoA; LPA(i-14:0/0:0); NAD; NADH; PA(i-14:0/i-14:0); PG(i-14:0/i-14:0); PGP(i-14:0/i-14:0); Phosphate; Pyrophosphate; Water

Reactions and transport:
1. NADH + Dihydroxyacetone phosphate + Hydrogen Ion => NAD + Glycerol 3-phosphate; catalyst: Glycerol-3-phosphate dehydrogenase [NAD(+)], cytoplasmic (GPD1)
2. Isotetradecanoyl-CoA + Glycerol 3-phosphate => Coenzyme A + LPA(i-14:0/0:0); catalyst: Glycerol-3-phosphate acyltransferase 1, mitochondrial (GPAM)
3. LPA(i-14:0/0:0) + Isotetradecanoyl-CoA => Coenzyme A + PA(i-14:0/i-14:0); catalyst: 1-acyl-sn-glycerol-3-phosphate acyltransferase epsilon (AGPAT5)
4. PA(i-14:0/i-14:0) + Cytidine triphosphate => CDP-DG(i-14:0/i-14:0) + Pyrophosphate; catalyst: Phosphatidate cytidylyltransferase 2 (CDS2); EC 2.7.7.41
5. CDP-DG(i-14:0/i-14:0) + Glycerol 3-phosphate => Cytidine monophosphate + PGP(i-14:0/i-14:0); catalyst: CDP-diacylglycerol--glycerol-3-phosphate 3-phosphatidyltransferase, mitochondrial (PGS1); EC 2.7.8.5
6. PGP(i-14:0/i-14:0) + Water => PG(i-14:0/i-14:0) + Phosphate; catalyst: Phosphatidylglycerophosphatase and protein-tyrosine phosphatase 1 (PTPMT1)
7. PG(i-14:0/i-14:0) + CDP-DG(a-21:0/a-25:0) => Cytidine monophosphate + CL(i-14:0/i-14:0/a-21:0/a-25:0); catalyst: Cardiolipin synthase (CRLS1)

Linked pathways:
Glycolysis via Dihydroxyacetone phosphate

References:
PMID 16678169, PMID 21173190, PMID 22409430, PMID 18238778, PMID 16460752, PMID 24549054, PMID 7772607, PMID 14702039, PMID 17974005